Ribosome biogenesis in eukaryotes - Streptomyces sp. PAMC 26508
KEGG pathway strp03008
Organism: Streptomyces sp. PAMC 26508 (Prokaryotes > Bacteria > Actinomycetota > Streptomyces)
The steps and any description are KEGG's general ones. This genome's genes are matched to them by orthology.
Class: Genetic Information Processing > Translation

Ribosomes are the cellular factories responsible for making proteins. In eukaryotes, ribosome biogenesis involves the production and correct assembly of four rRNAs and about 80 ribosomal proteins. It requires hundreds of factors not present in the mature particle. In the absence of these proteins, ribosome biogenesis is stalled and cell growth is terminated even under optimal growth conditions. The primary pre-rRNA transcript is assembled into the 90S pre-ribosome, which contains both 40S and 60S assembly factors. Within this complex, the pre-rRNA is cleaved. pre-60S ribosomes are subjected to several sequential processing steps in the nucleoplasm involving numerous assembly intermediates before it is exported to the cytoplasm and matured into the 60S ribosomal subunit. The pre-40S ribosome is matured to the small ribosomal subunit in the cytoplasm by cleavage.

Genes:
* F750_5118: ribonuclease III [K03685; EC 3.1.26.3]
* F750_2616: 3'-to-5' oligoribonuclease [K13288; EC 3.1.-.-]
